One subsystem of AGORA2 Vibrio campbellii HY01, a genome-scale metabolic model of Vibrio campbellii HY01, version 2.01: 18 reactions and 19 genes.

1. Deoxyribokinase, EC 2.7.1.15
   ATP + 2-deoxy-D-ribose -> 2-deoxy-D-ribose 5-phosphate(2-) + ADP + H+  (cytosol)
   Genes: Vibrio_campbellii_HY01__.RAST.CDS.1336
   Rhea 30874; KEGG R02750; MetaNetX MNXR97781

2. 2-Deoxy-D-Ribose 1-Phosphate 1, 5-Phosphomutase Ec:5.4.2.7
   2-Deoxy-D-ribose 1-phosphate <-> 2-deoxy-D-ribose 5-phosphate(2-)  (cytosol)
   Genes: Vibrio_campbellii_HY01__.RAST.CDS.3690
   MetaNetX MNXR4396

3. beta-D-Glucose-6-phosphateNADP+ 1-oxoreductase, EC 1.1.1.49
   beta-D-glucose 6-phosphate + NADP+ <-> 6-phospho-D-glucono-1,5-lactone + H+ + NADPH  (cytosol)
   Genes: Vibrio_campbellii_HY01__.RAST.CDS.4085
   MetaNetX MNXR2456

4. 6-Phosphogluconolactonase, EC 3.1.1.31
   6-phospho-D-glucono-1,5-lactone + H2O -> 6-Phospho-D-gluconate + H+  (cytosol)
   Genes: Vibrio_campbellii_HY01__.RAST.CDS.4084
   Rhea 12559; KEGG R02035; MetaNetX MNXR102539

5. 6-phosphogluconate dehydratase, EC 4.2.1.12
   6-Phospho-D-gluconate -> 2-Dehydro-3-deoxy-D-gluconate 6-phosphate + H2O  (cytosol)
   Genes: Vibrio_campbellii_HY01__.RAST.CDS.2281
   MetaNetX MNXR1874

6. 2-dehydro-3-deoxy-D-gluconate-6-phosphate, EC 4.1.2.14
   2-Dehydro-3-deoxy-D-gluconate 6-phosphate <-> Glyceraldehyde 3-phosphate + Pyruvate  (cytosol)
   Genes: (Vibrio_campbellii_HY01__.RAST.CDS.2527 or Vibrio_campbellii_HY01__.RAST.CDS.2616 or Vibrio_campbellii_HY01__.RAST.CDS.2278 or Vibrio_campbellii_HY01__.RAST.CDS.4862) and (Vibrio_campbellii_HY01__.RAST.CDS.2616 or Vibrio_campbellii_HY01__.RAST.CDS.2278 or Vibrio_campbellii_HY01__.RAST.CDS.2527 or Vibrio_campbellii_HY01__.RAST.CDS.4862)
   MetaNetX MNXR55318

7. Transaldolase, EC 2.2.1.2
   Glyceraldehyde 3-phosphate + Sedoheptulose 7-phosphate <-> D-Erythrose 4-phosphate + D-Fructose 6-phosphate  (cytosol)
   Genes: Vibrio_campbellii_HY01__.RAST.CDS.2735 or Vibrio_campbellii_HY01__.RAST.CDS.4407
   KEGG R01827; MetaNetX MNXR104715

8. Sedoheptulose 1,7-bisphosphate D-glyceraldehyde-3-phosphate-lyase, EC 4.1.2.13
   Sedoheptulose 1,7-bisphosphate <-> Dihydroxyacetone phosphate + D-Erythrose 4-phosphate  (cytosol)
   Genes: Vibrio_campbellii_HY01__.RAST.CDS.2305
   MetaNetX MNXR2186

9. Transketolase, EC 2.2.1.1
   D-Erythrose 4-phosphate + D-xylulose 5-phosphate(2-) <-> D-Fructose 6-phosphate + Glyceraldehyde 3-phosphate  (cytosol)
   Genes: Vibrio_campbellii_HY01__.RAST.CDS.4472 or Vibrio_campbellii_HY01__.RAST.CDS.4408
   KEGG R01830; MetaNetX MNXR104869

10. Transketolase, EC 2.2.1.1
   alpha-D-Ribose 5-phosphate + D-xylulose 5-phosphate(2-) <-> Glyceraldehyde 3-phosphate + Sedoheptulose 7-phosphate  (cytosol)
   Genes: Vibrio_campbellii_HY01__.RAST.CDS.4408 or Vibrio_campbellii_HY01__.RAST.CDS.4472
   MetaNetX MNXR104868

11. ATPSedoheptulose 7-phosphate 1-phosphotransferase, EC 2.7.1.11
   ATP + Sedoheptulose 7-phosphate -> ADP + H+ + Sedoheptulose 1,7-bisphosphate  (cytosol)
   Genes: Vibrio_campbellii_HY01__.RAST.CDS.4888
   MetaNetX MNXR4174

12. Phosphogluconate Dehydrogenase, EC 1.1.1.351, 1.1.1.44
   6-Phospho-D-gluconate + NADP+ -> CO2 + NADPH + D-ribulose 5-phosphate(2-)  (cytosol)
   Genes: Vibrio_campbellii_HY01__.RAST.CDS.4083 or Vibrio_campbellii_HY01__.RAST.CDS.4082
   Rhea 10119; KEGG R01528; MetaNetX MNXR100389

13. Ribulose 5-Phosphate 3-Epimerase, EC 5.1.3.1
   D-ribulose 5-phosphate(2-) <-> D-xylulose 5-phosphate(2-)  (cytosol)
   Genes: Vibrio_campbellii_HY01__.RAST.CDS.4548
   KEGG R01529; MetaNetX MNXR104083

14. phosphogluconate dehydrogenase, NAD-dependent
   6-Phospho-D-gluconate + NAD+ -> CO2 + NADH + D-ribulose 5-phosphate(2-)  (cytosol)
   Genes: Vibrio_campbellii_HY01__.RAST.CDS.4082 or Vibrio_campbellii_HY01__.RAST.CDS.4083
   MetaNetX MNXR22552

15. glucose 6-phosphate dehydrogenase
   D-Glucose 6-phosphate + NADP+ -> 6-phospho-D-glucono-1,5-lactone + H+ + NADPH  (cytosol)
   Genes: Vibrio_campbellii_HY01__.RAST.CDS.4085

16. gluconokinase, EC 2.7.1.12
   ATP + D-gluconate -> 6-Phospho-D-gluconate + ADP + H+  (cytosol)
   Genes: Vibrio_campbellii_HY01__.RAST.CDS.2280
   Rhea 19436; KEGG R01737; MetaNetX MNXR100390

17. Phosphopentomutase, EC 5.4.2.-, 5.4.2.2, 5.4.2.7
   alpha-D-Ribose 1-phosphate <-> alpha-D-Ribose 5-phosphate  (cytosol)
   Genes: Vibrio_campbellii_HY01__.RAST.CDS.3690
   MetaNetX MNXR103115

18. Ribokinase, EC 2.7.1.15
   ATP + D-ribose -> ADP + H+ + alpha-D-Ribose 5-phosphate  (cytosol)
   Genes: Vibrio_campbellii_HY01__.RAST.CDS.1336
   MetaNetX MNXR103431

Genes: Vibrio_campbellii_HY01__.RAST.CDS.1336, Vibrio_campbellii_HY01__.RAST.CDS.2527, Vibrio_campbellii_HY01__.RAST.CDS.2616, Vibrio_campbellii_HY01__.RAST.CDS.2278, Vibrio_campbellii_HY01__.RAST.CDS.4862, Vibrio_campbellii_HY01__.RAST.CDS.2281, Vibrio_campbellii_HY01__.RAST.CDS.2305, Vibrio_campbellii_HY01__.RAST.CDS.4085, Vibrio_campbellii_HY01__.RAST.CDS.4083, Vibrio_campbellii_HY01__.RAST.CDS.4082, Vibrio_campbellii_HY01__.RAST.CDS.2280, Vibrio_campbellii_HY01__.RAST.CDS.4888, Vibrio_campbellii_HY01__.RAST.CDS.4084, Vibrio_campbellii_HY01__.RAST.CDS.3690, Vibrio_campbellii_HY01__.RAST.CDS.4548, Vibrio_campbellii_HY01__.RAST.CDS.2735, Vibrio_campbellii_HY01__.RAST.CDS.4407, Vibrio_campbellii_HY01__.RAST.CDS.4408, Vibrio_campbellii_HY01__.RAST.CDS.4472

Subsystem: Pentose phosphate pathway